Cardiolipin Biosynthesis CL(16:0/18:3(6Z,9Z,12Z)/20:0/20:0) (SMP0083813, PW084831)

Organism: Caenorhabditis elegans
Category: Metabolic

Description:
Cardiolipin (CL) is an important component of the inner mitochondrial membrane where it constitutes about 20% of the total lipid composition. It is essential for the optimal function of numerous enzymes that are involved in mitochondrial energy metabolism (Wikipedia). Cardiolipin biosynthesis occurs mainly in the mitochondria, but there also exists an alternative synthesis route for CDP-diacylglycerol that takes place in the endoplasmic reticulum. This second route may supplement this pathway. All membrane-localized enzymes are coloured dark green in the image. First, dihydroxyacetone phosphate (or glycerone phosphate) from glycolysis is used by the cytosolic enzyme glycerol-3-phosphate dehydrogenase [NAD(+)] to synthesize sn-glycerol 3-phosphate. Second, the mitochondrial outer membrane enzyme glycerol-3-phosphate acyltransferase esterifies an acyl-group to the sn-1 position of sn-glycerol 3-phosphate to form 1-acyl-sn-glycerol 3-phosphate (lysophosphatidic acid or LPA). Third, the enzyme 1-acyl-sn-glycerol-3-phosphate acyltransferase converts LPA into phosphatidic acid (PA or 1,2-diacyl-sn-glycerol 3-phosphate) by esterifying an acyl-group to the sn-2 position of the glycerol backbone. PA is then transferred to the inner mitochondrial membrane to continue cardiolipin synthesis. Fourth, magnesium-dependent phosphatidate cytidylyltransferase catalyzes the conversion of PA into CDP-diacylglycerol. Fifth, CDP-diacylglycerol--glycerol-3-phosphate 3-phosphatidyltransferase synthesizes phosphatidylglycerophosphate (PGP). Sixth, phosphatidylglycerophosphatase and protein-tyrosine phosphatase dephosphorylates PGP to form phosphatidylglycerol (PG). Last, cardiolipin synthase catalyzes the synthesis of cardiolipin by transferring a phosphatidyl group from a second CDP-diacylglycerol to PG.

Steps:
1. NADH + Dihydroxyacetone phosphate + Hydrogen Ion => NAD + Glycerol 3-phosphate; catalysed by Glycerol-3-phosphate dehydrogenase [NAD(+)], cytoplasmic (gpdh-2)
2. Palmityl-CoA + Glycerol 3-phosphate => Coenzyme A + LPA(16:0/0:0); catalysed by Probable glycerol-3-phosphate acyltransferase, mitochondrial (acl-6)
3. LPA(16:0/0:0) + gamma-Linolenoyl-CoA => Coenzyme A + PA(16:0/18:3(6Z,9Z,12Z)); catalysed by Putative 1-acyl-sn-glycerol-3-phosphate acyltransferase acl-1 (acl-1)
4. Transport: PA(16:0/18:3(6Z,9Z,12Z)) [Mitochondrial Outer Membrane] => PA(16:0/18:3(6Z,9Z,12Z)) [Mitochondrial Inner Membrane]
5. PA(16:0/18:3(6Z,9Z,12Z)) + Cytidine triphosphate => CDP-DG(16:0/18:3(6Z,9Z,12Z)) + Pyrophosphate; catalysed by Phosphatidate cytidylyltransferase (cdgs-1); EC 2.7.7.41
6. CDP-DG(16:0/18:3(6Z,9Z,12Z)) + Glycerol 3-phosphate => Cytidine monophosphate + PGP(16:0/18:3(6Z,9Z,12Z)); catalysed by CDP-diacylglycerol--glycerol-3-phosphate 3-phosphatidyltransferase (pgs-1); EC 2.7.8.5
7. Water + PGP(16:0/18:3(6Z,9Z,12Z)) => PG(16:0/18:3(6Z,9Z,12Z)) + Phosphate; catalysed by Uncharacterized protein (F13D11.3)
8. CDP-DG(20:0/20:0) + PG(16:0/18:3(6Z,9Z,12Z)) => Cytidine monophosphate + CL(16:0/18:3(6Z,9Z,12Z)/20:0/20:0); catalysed by Probable cardiolipin synthase (CMP-forming) (crls-1)

Linked pathways:
Glycolysis via Dihydroxyacetone phosphate

Proteins:
Probable glycerol-3-phosphate dehydrogenase 2 (gpdh-2, P34517); Probable cardiolipin synthase (CMP-forming) (crls-1, O01916); Uncharacterized protein (F13D11.3, Q19388); CDP-diacylglycerol--glycerol-3-phosphate 3-phosphatidyltransferase (pgs-1, Q9BL79); Phosphatidate cytidylyltransferase (cdgs-1, P53439); Putative 1-acyl-sn-glycerol-3-phosphate acyltransferase acl-1 (acl-1, Q93841); Probable glycerol-3-phosphate acyltransferase, mitochondrial (acl-6, Q22949)

Metabolites:
CDP-DG(16:0/18:3(6Z,9Z,12Z)); CDP-DG(20:0/20:0); CL(16:0/18:3(6Z,9Z,12Z)/20:0/20:0); Coenzyme A; Cytidine monophosphate; Cytidine triphosphate; Dihydroxyacetone phosphate; Glycerol 3-phosphate; Hydrogen Ion; LPA(16:0/0:0); NAD; NADH; PA(16:0/18:3(6Z,9Z,12Z)); PG(16:0/18:3(6Z,9Z,12Z)); PGP(16:0/18:3(6Z,9Z,12Z)); Palmityl-CoA; Phosphate; Pyrophosphate; Water; gamma-Linolenoyl-CoA